One subsystem of Path2Models BMID000000141192, a genome-scale metabolic model of Lactobacillus casei (strain Zhang): 19 reactions and 12 genes.
The model assigns no subsystems; reactions are grouped by the KEGG pathway of their KEGG reaction, so a group may be only a fragment of its pathway. Arrows are two-way because the pipeline did not curate directions.

reaction | equation | compartment | EC | gene rule | PMID
acetyl-CoA:acetoacetyl-CoA C-acetyltransferase (thioester-hydrolysing, carboxymethyl-forming) | H(+) + CoA + (3S)-3-hydroxy-3-methylglutaryl-CoA(5-) ⇌ acetoacetyl-CoA(4-) + H2O + acetyl-CoA(4-) | intracellular | 2.3.3.10, 4.1.3.5 | LCAZH_1776 | -
Acetyl-CoA:acetyl-CoA C-acetyltransferase | CoA + acetoacetyl-CoA(4-) ⇌ 2 acetyl-CoA(4-) | intracellular | 2.3.1.16, 2.3.1.9 | LCAZH_1778 | -
R07599 | 2 H(+) + 3-methyl-2-oxobutanoate + Thiamine diphosphate ⇌ CO(2) + 2-Methyl-1-hydroxypropyl-TPP | intracellular | 1.2.4.4 | LCAZH_1432 or LCAZH_1433 | -
R07600 | H(+) + [Dihydrolipoyllysine-residue (2-methylpropanoyl)transferase] S-(2-methylpropanoyl)dihydrolipoyllysine + Thiamine diphosphate ⇌ 2-Methyl-1-hydroxypropyl-TPP + Enzyme N6-(lipoyl)lysine | intracellular | 1.2.4.4 | LCAZH_1432 or LCAZH_1433 | -
enzyme N6-(dihydrolipoyl)lysine:NAD+ oxidoreductase | H(+) + NADH(2-) + Enzyme N6-(lipoyl)lysine ⇌ dihydrolipoylprotein + NAD(+) | intracellular | 1.8.1.4 | LCAZH_1302 or LCAZH_1434 or LCAZH_1431 or LCAZH_1432 or LCAZH_1433 or LCAZH_1299 or LCAZH_1300 or LCAZH_1301 | -
(S)-2-methylbutanoyl-CoA:enzyme N6-(dihydrolipoyl)lysine S-(2-methylbutanoyl)transferase | dihydrolipoylprotein + 2-methylbutanoyl-CoA ⇌ CoA + [Dihydrolipoyllysine-residue (2-methylpropanoyl)transferase] S-(2-methylbutanoyl)dihydrolipoyllysine | intracellular | 2.3.1.168 | LCAZH_1431 or LCAZH_1302 or LCAZH_1432 or LCAZH_1433 or LCAZH_1434 | -
R07604 | H(+) + [Dihydrolipoyllysine-residue (2-methylpropanoyl)transferase] S-(2-methylbutanoyl)dihydrolipoyllysine + Thiamine diphosphate ⇌ 2-Methyl-1-hydroxybutyl-TPP + Enzyme N6-(lipoyl)lysine | intracellular | 1.2.4.4 | LCAZH_1432 or LCAZH_1433 or LCAZH_1302 or LCAZH_1431 or LCAZH_1434 | -
R07603 | 2 H(+) + (S)-3-methyl-2-oxovalerate + Thiamine diphosphate ⇌ CO(2) + 2-Methyl-1-hydroxybutyl-TPP | intracellular | 1.2.4.4 | LCAZH_1432 or LCAZH_1433 or LCAZH_1302 or LCAZH_1431 or LCAZH_1434 | -
(S)-Methylmalonate semialdehyde:NAD+ oxidoreductase (CoA-propanoylating) | CoA + NAD(+) + (S)-methylmalonate semialdehyde ⇌ NADH(2-) + CO(2) + propionyl-CoA(4-) | intracellular | 1.2.1.27 | LCAZH_0252 | -
R07601 | 2 H(+) + 4-methyl-2-oxopentanoate + Thiamine diphosphate ⇌ CO(2) + 3-Methyl-1-hydroxybutyl-TPP | intracellular | 1.2.4.4 | LCAZH_1432 or LCAZH_1433 | -
R07602 | H(+) + [Dihydrolipoyllysine-residue (2-methylpropanoyl)transferase] S-(3-methylbutanoyl)dihydrolipoyllysine + Thiamine diphosphate ⇌ 3-Methyl-1-hydroxybutyl-TPP + Enzyme N6-(lipoyl)lysine | intracellular | 1.2.4.4 | LCAZH_1432 or LCAZH_1433 | -
L-leucine:NAD+ oxidoreductase (deaminating) | H(+) + NADH(2-) + NH4(+) + 4-methyl-2-oxopentanoate ⇌ L-leucine zwitterion + H2O + NAD(+) | intracellular | 1.4.1.9 | LCAZH_1980 | -
L-Leucine:2-oxoglutarate aminotransferase | 4-methyl-2-oxopentanoate + L-glutamate ⇌ L-leucine zwitterion + 2-oxoglutarate | intracellular | 2.6.1.42, 2.6.1.6, 2.6.1.67 | LCAZH_1980 | -
L-Valine:2-oxoglutarate aminotransferase | 3-methyl-2-oxobutanoate + L-glutamate ⇌ L-valine zwitterion + 2-oxoglutarate | intracellular | 2.6.1.42, 2.6.1.6 | LCAZH_1980 | -
L-Isoleucine:2-oxoglutarate aminotransferase | 2-oxoglutarate + L-isoleucine zwitterion ⇌ (S)-3-methyl-2-oxovalerate + L-glutamate | intracellular | 2.6.1.42, 2.6.1.67 | LCAZH_1980 | -
L-Isoleucine:oxygen oxidoreductase (deaminating) | H2O + L-isoleucine zwitterion + dioxygen ⇌ NH4(+) + hydrogen peroxide + (S)-3-methyl-2-oxovalerate | intracellular | 1.4.3.2 | LCAZH_1980 | -
L-Valine:NAD+ oxidoreductase(deaminating) | H(+) + NADH(2-) + NH4(+) + 3-methyl-2-oxobutanoate ⇌ L-valine zwitterion + H2O + NAD(+) | intracellular | 1.4.1.23, 1.4.1.9 | LCAZH_1980 | -
2-methylpropanoyl-CoA:enzyme N6-(dihydrolipoyl)lysine S-(2-methylpropanoyl)transferase | dihydrolipoylprotein + isobutyryl-CoA ⇌ CoA + [Dihydrolipoyllysine-residue (2-methylpropanoyl)transferase] S-(2-methylpropanoyl)dihydrolipoyllysine | intracellular | 2.3.1.168 | LCAZH_1431 | -
3-methylbutanoyl-CoA:enzyme N6-(dihydrolipoyl)lysine S-(3-methylbutanoyl)transferase | dihydrolipoylprotein + isovaleryl-CoA ⇌ CoA + [Dihydrolipoyllysine-residue (2-methylpropanoyl)transferase] S-(3-methylbutanoyl)dihydrolipoyllysine | intracellular | 2.3.1.168 | LCAZH_1431 | -

Genes: LCAZH_1302, LCAZH_1434, LCAZH_1431, LCAZH_1432, LCAZH_1433, LCAZH_1299, LCAZH_1300, LCAZH_1301, LCAZH_1778, LCAZH_1776, LCAZH_1980, LCAZH_0252

Subsystem: Valine, leucine and isoleucine degradation